Purine metabolism in Lacticaseibacillus pantheris DSM 15945 = JCM 12539 = NBRC 106106
Subsystem of Lactobacillus pantheris DSM 15945 = JCM 12539 = NBRC 106106 (Tjmoutinho/Lactobacillus), a genome-scale metabolic model of Lacticaseibacillus pantheris DSM 15945 = JCM 12539 = NBRC 106106. It holds 43 reactions and 45 genes.
The model file names no subsystems; reactions are grouped by the subsystem or pathway that their identifiers have in BiGG, VMH, KEGG or MetaCyc, so a group may be only a fragment of its pathway.

reaction | equation | compartment | EC | gene rule | PMID
rxn00062_c: ATP phosphohydrolase (protein-secreting) | H2O + ATP -> ADP + Phosphate + H+ | cytosol | 3.6.1.15, 3.6.1.3, 3.6.1.5 | 1423783_._3_._peg_._1036 or 1423783_._3_._peg_._729 or 1423783_._3_._peg_._730 | -
rxn01358_c: inosine:phosphate alpha-D-ribosyltransferase | Phosphate + Inosine <-> HYXN + Ribose 1-phosphate | cytosol | 2.4.2.1, 2.4.2.15 | 1423783_._3_._peg_._2562 | -
rxn00836_c: IMP:diphosphate phospho-D-ribosyltransferase | PRPP + HYXN -> PPi + H+ + IMP | cytosol | 2.4.2.8 | 1423783_._3_._peg_._1380 | -
rxn00838_c: IMP:L-aspartate ligase (GDP-forming) | GTP + L-Aspartate + IMP -> Phosphate + GDP + 2 H+ + Adenylosuccinate | cytosol | 6.3.4.4 | 1423783_._3_._peg_._83 or 1423783_._3_._peg_._84 | -
rxn00800_c: N6-(1,2-dicarboxyethyl)AMP AMP-lyase (fumarate-forming) | Adenylosuccinate <-> AMP + Fumarate | cytosol | 4.3.2.2 | (1423783_._3_._peg_._436 or 1423783_._3_._peg_._437 or 1423783_._3_._peg_._438) or (1423783_._3_._peg_._436 or 1423783_._3_._peg_._437 or 1423783_._3_._peg_._438) | -
rxn03136_c: 1-(5'-Phosphoribosyl)-5-amino-4-(N-succinocarboxamide)-imidazole AMP-lyase | SAICAR <-> H+ + Fumarate + AICAR | cytosol | 4.3.2.2 | (1423783_._3_._peg_._436 or 1423783_._3_._peg_._437 or 1423783_._3_._peg_._438) or (1423783_._3_._peg_._436 or 1423783_._3_._peg_._437 or 1423783_._3_._peg_._438) | -
rxn03137_c: 10-Formyltetrahydrofolate:5'-phosphoribosyl-5-amino-4-imidazolecarboxamide formyltransferase | 10-Formyltetrahydrofolate + AICAR <-> Tetrahydrofolate + FAICAR | cytosol | 2.1.2.3 | 1423783_._3_._peg_._1568 and 1423783_._3_._peg_._1568 | -
rxn03004_c: 10-Formyltetrahydrofolate:5'-phosphoribosylglycinamide formyltransferase | 10-Formyltetrahydrofolate + GAR <-> H+ + Tetrahydrofolate + N-Formyl-GAR | cytosol | 2.1.2.2 | 1423783_._3_._peg_._1567 or 1423783_._3_._peg_._1567 | -
rxn03084_c: 5'-Phosphoribosylformylglycinamide:L-glutamine amido-ligase (ADP-forming) | H2O + ATP + L-Glutamine + N-Formyl-GAR -> ADP + Phosphate + L-Glutamate + H+ + 5'-Phosphoribosylformylglycinamidine | cytosol | 6.3.5.3 | (1423783_._3_._peg_._1561 or 1423783_._3_._peg_._1562 or 1423783_._3_._peg_._1563) and 1423783_._3_._peg_._1559 and 1423783_._3_._peg_._1560 | -
rxn02937_c: 2-(Formamido)-N1-(5-phosphoribosyl)acetamidine cyclo-ligase (ADP-forming) | ATP + 5'-Phosphoribosylformylglycinamidine <-> ADP + Phosphate + H+ + AIR | cytosol | 6.3.3.1 | 1423783_._3_._peg_._1566 or 1423783_._3_._peg_._1566 | -
rxn00832_c: IMP 1,2-hydrolase (decyclizing) | H2O + IMP <-> FAICAR | cytosol | 2.1.2.3, 3.5.4.10 | 1423783_._3_._peg_._1568 and 1423783_._3_._peg_._1568 | -
rxn00834_c: IMP:NAD+ oxidoreductase | H2O + NAD + IMP <-> NADH + H+ + XMP | cytosol | 1.1.1.205 | 1423783_._3_._peg_._2488 or 1423783_._3_._peg_._2489 or 1423783_._3_._peg_._2490 | -
rxn01985_c: Deoxyinosine:orthophosphate ribosyltransferase | Phosphate + Deoxyinosine <-> HYXN + deoxyribose-1-phosphate | cytosol | 2.4.2.1, 2.4.2.4 | 1423783_._3_._peg_._2562 | -
rxn01859_c: Deoxyadenosine:orthophosphate ribosyltransferase | Phosphate + Deoxyadenosine <-> Adenine + deoxyribose-1-phosphate | cytosol | 2.4.2.1 | 1423783_._3_._peg_._2562 | -
rxn00926_c: Adenine aminohydrolase | H2O + H+ + Adenine -> NH3 + HYXN | cytosol | 3.5.4.2 | 1423783_._3_._peg_._1636 | -
rxn00139_c: AMP:diphosphate phospho-D-ribosyltransferase | PRPP + Adenine -> PPi + AMP + H+ | cytosol | 2.4.2.7, 2.4.2.8 | 1423783_._3_._peg_._2337 | -
rxn01138_c: Adenosine:phosphate alpha-D-ribosyltransferase | Phosphate + Adenosine <-> Adenine + Ribose 1-phosphate | cytosol | 2.4.2.1 | 1423783_._3_._peg_._2562 | -
rxn01548_c: guanosine:phosphate alpha-D-ribosyltransferase | Phosphate + Guanosine <-> Guanine + Ribose 1-phosphate | cytosol | 2.4.2.1, 2.4.2.15 | 1423783_._3_._peg_._2562 | -
rxn00915_c: GMP:diphosphate 5-phospho-alpha-D-ribosyltransferase | PRPP + Guanine -> PPi + H+ + GMP | cytosol | 2.4.2.22, 2.4.2.7, 2.4.2.8 | 1423783_._3_._peg_._1380 | -
rxn00837_c: inosine-5'-phosphate:NADP+ oxidoreductase (aminating) | NADPH + 2 H+ + GMP -> NADP + NH3 + IMP | cytosol | 1.6.6.8, 1.7.1.7 | 1423783_._3_._peg_._76 | -
rxn00239_c: ATP:GMP phosphotransferase | ATP + H+ + GMP <-> ADP + GDP | cytosol | 2.7.4.8 | (1423783_._3_._peg_._1858 or 1423783_._3_._peg_._2696) or (1423783_._3_._peg_._1858 or 1423783_._3_._peg_._2696) | -
rxn01446_c: Deoxyguanosine:orthophosphate ribosyltransferase | Phosphate + Deoxyguanosine <-> Guanine + deoxyribose-1-phosphate | cytosol | 2.4.2.1, 2.4.2.4 | 1423783_._3_._peg_._2562 | -
rxn01649_c: Xanthosine:orthophosphate ribosyltransferase | Phosphate + Xanthosine <-> XAN + Ribose 1-phosphate | cytosol | 2.4.2.-, 2.4.2.1 | 1423783_._3_._peg_._2562 | -
rxn01544_c: XMP:pyrophosphate phosphoribosyltransferase | PRPP + XAN -> PPi + H+ + XMP | cytosol | 2.4.2.22, 2.4.2.8 | 1423783_._3_._peg_._1380 or 1423783_._3_._peg_._431 | -
rxn00242_c: guanosine-3',5'-bis(diphosphate) 3'-diphosphohydrolase | H2O + Guanosine 3',5'-bis(diphosphate) -> PPi + GDP | cytosol | 3.1.7.2 | 1423783_._3_._peg_._2309 or 1423783_._3_._peg_._2310 | -
rxn00097_c: ATP:AMP phosphotransferase | ATP + AMP + H+ <-> 2 ADP | cytosol | 2.7.4.3 | 1423783_._3_._peg_._970 | -
rxn01444_c: ATP:deoxyguanosine 5'-phosphotransferase | ATP + Deoxyguanosine <-> ADP + H+ + dGMP | cytosol | 2.7.1.113 | (1423783_._3_._peg_._2966 and 1423783_._3_._peg_._2966) or 1423783_._3_._peg_._2966 | -
rxn01509_c: ATP:(d)GMP phosphotransferase | ATP + H+ + dGMP <-> ADP + dGDP | cytosol | 2.7.4.12, 2.7.4.8 | (1423783_._3_._peg_._1858 or 1423783_._3_._peg_._2696) or (1423783_._3_._peg_._1858 or 1423783_._3_._peg_._2696) | -
rxn01353_c: ATP:dGDP phosphotransferase | ATP + dGDP <-> ADP + dGTP | cytosol | 2.7.4.6 | 1423783_._3_._peg_._2710 or 1423783_._3_._peg_._2711 | -
rxn00790_c: 5-phosphoribosylamine:diphosphate phospho-alpha-D-ribosyltransferase (glutamate-amidating) | H2O + L-Glutamine + PRPP -> PPi + L-Glutamate + H+ + 5-Phosphoribosylamine | cytosol | 2.4.2.14 | (1423783_._3_._peg_._1564 or 1423783_._3_._peg_._1565) or (1423783_._3_._peg_._1681 or 1423783_._3_._peg_._1682) | -
rxn02895_c: 5-Phospho-D-ribosylamine:glycine ligase (ADP-forming) | ATP + Glycine + 5-Phosphoribosylamine -> ADP + Phosphate + H+ + GAR | cytosol | 6.3.4.13 | 1423783_._3_._peg_._1569 | -
rxn00237_c: ATP:GDP phosphotransferase | ATP + GDP <-> ADP + GTP | cytosol | 2.7.4.6 | 1423783_._3_._peg_._2710 or 1423783_._3_._peg_._2711 | -
rxn03147_c: 1-(5-Phosphoribosyl)-5-amino-4-carboxyimidazole:L-aspartate ligase (ADP-forming) | ATP + L-Aspartate + 5'-Phosphoribosyl-4-carboxy-5-aminoimidazole -> ADP + Phosphate + H+ + SAICAR | cytosol | 6.3.2.6 | 1423783_._3_._peg_._1558 or 1423783_._3_._peg_._1566 | -
rxn00515_c: ATP:IDP phosphotransferase | ATP + IDP <-> ADP + ITP | cytosol | 2.7.4.6 | 1423783_._3_._peg_._2710 or 1423783_._3_._peg_._2711 | -
rxn00775_c: ADPribose ribophosphohydrolase | H2O + ADPribose -> AMP + 2 H+ + ribose-5-phosphate | cytosol | 3.6.1.-, 3.6.1.13, 3.6.1.21 | 1423783_._3_._peg_._2123 | -
rxn01508_c: ATP:deoxyadenosine 5'-phosphotransferase | ATP + Deoxyadenosine <-> ADP + H+ + dAMP | cytosol | 2.7.1.76 | 1423783_._3_._peg_._2966 and 1423783_._3_._peg_._2966 | -
rxn01127_c: ATP:dAMP phosphotransferase | ATP + H+ + dAMP <-> ADP + dADP | cytosol | 2.7.4.11, 2.7.4.3 | 1423783_._3_._peg_._970 | -
rxn00839_c: ATP:dADP phosphotransferase | ATP + dADP <-> ADP + dATP | cytosol | 2.7.4.6 | 1423783_._3_._peg_._2710 or 1423783_._3_._peg_._2711 | -
rxn05231_c: 2'-Deoxyadenosine 5'-diphosphate:oxidized-thioredoxin 2'-oxidoreductase | ADP + trdrd -> H2O + dADP + trdox | cytosol | 1.17.4.1 | 1423783_._3_._peg_._1577 and 1423783_._3_._peg_._1578 and 1423783_._3_._peg_._1579 | -
rxn00303_c: ATP:GTP 3'-diphosphotransferase | ATP + GTP <-> AMP + 2 H+ + Guanosine 5'-triphosphate,3'-diphosphate | cytosol | 2.7.6.5 | (1423783_._3_._peg_._2309 or 1423783_._3_._peg_._2310) or 1423783_._3_._peg_._3067 | -
rxn05233_c: 2'-Deoxyguanosine 5'-diphosphate:oxidized-thioredoxin 2'-oxidoreductase | GDP + trdrd -> H2O + dGDP + trdox | cytosol | 1.17.4.1 | 1423783_._3_._peg_._1577 and 1423783_._3_._peg_._1578 and 1423783_._3_._peg_._1579 | -
rxn04453_c: 5-Hydroxyisourate amidohydrolase | H2O + 5-Hydroxyisourate -> H+ + 5-Hydroxy-2-oxo-4-ureido-2,5-dihydro-1H-imidazole-5-carboxylate | cytosol | 3.5.2.17 | 1423783_._3_._peg_._1461 | -
rxn04457_c: rxn04457 | 5-Hydroxy-2-oxo-4-ureido-2,5-dihydro-1H-imidazole-5-carboxylate -> CO2 + (R)-Allantoin | cytosol | - | - | -